One subsystem of KBase model GCF_000024865.1, a genome-scale metabolic model of Streptosporangium roseum DSM 43021: 20 reactions and 43 genes.
The model file names no subsystems; reactions are grouped by the subsystem or pathway that their identifiers have in BiGG, VMH, KEGG or MetaCyc, so a group may be only a fragment of its pathway.

1. ATP:pyruvate 2-O-phosphotransferase, EC 2.7.1.40
   ATP + Pyruvate <-> ADP + Phosphoenolpyruvate + H+  (cytosol)
   Genes: SROS_RS14310
   KEGG R00200

2. 2-phospho-D-glycerate hydro-lyase (phosphoenolpyruvate-forming), EC 4.2.1.11
   2-Phospho-D-glycerate <-> H2O + Phosphoenolpyruvate  (cytosol)
   Genes: SROS_RS41465
   KEGG R00658

3. Salicin 6-phosphate glucohydrolase, EC 3.2.1.86
   H2O + Salicin-6P -> beta-D-Glucose 6-phosphate + Saligenin  (cytosol)
   Genes: SROS_RS28070
   KEGG R05134

4. beta-D-Glucose 6-phosphate ketol-isomerase, EC 5.3.1.9
   beta-D-Glucose 6-phosphate <-> D-fructose-6-phosphate  (cytosol)
   Genes: SROS_RS29005
   KEGG R03321

5. ATP:beta-D-glucose 6-phosphotransferase, EC 2.7.1.1, 2.7.1.2
   ATP + beta-D-Glucose <-> ADP + H+ + beta-D-Glucose 6-phosphate  (cytosol)
   Genes: SROS_RS16360
   KEGG R01600

6. alpha-D-Glucose 6-phosphate ketol-isomerase, EC 5.1.3.15, 5.3.1.9
   D-glucose-6-phosphate <-> beta-D-Glucose 6-phosphate  (cytosol)
   Genes: SROS_RS29005
   KEGG R02739

7. D-Glyceraldehyde-3-phosphate:NAD+ oxidoreductase(phosphorylating), EC 1.2.1.12, 1.2.1.59
   NAD + Phosphate + Glyceraldehyde3-phosphate <-> NADH + H+ + 1,3-Bisphospho-D-glycerate  (cytosol)
   Genes: SROS_RS20945 and SROS_RS29115
   KEGG R01061

8. ATP:3-phospho-D-glycerate 1-phosphotransferase, EC 2.7.2.3
   ATP + 3-Phosphoglycerate <-> ADP + 1,3-Bisphospho-D-glycerate  (cytosol)
   Genes: SROS_RS29110
   KEGG R01512

9. 3-Phospho-D-glyceroyl phosphate phosphohydrolase, EC 3.6.1.7
   H2O + 1,3-Bisphospho-D-glycerate -> Phosphate + H+ + 3-Phosphoglycerate  (cytosol)
   Genes: SROS_RS38525
   KEGG R01515

10. 2-Phospho-D-glycerate 2,3-phosphomutase, EC 5.4.2.1, 5.4.2.11, 5.4.2.12
   2-Phospho-D-glycerate <-> 3-Phosphoglycerate  (cytosol)
   Genes: SROS_RS04570 and SROS_RS34985
   KEGG R01518

11. GTP:oxaloacetate carboxy-lyase (adding GTP;phosphoenolpyruvate-forming), EC 4.1.1.32
   Oxaloacetate + GTP -> CO2 + GDP + Phosphoenolpyruvate  (cytosol)
   Genes: SROS_RS41210
   KEGG R00431

12. D-glyceraldehyde-3-phosphate aldose-ketose-isomerase, EC 5.3.1.1
   Glyceraldehyde3-phosphate <-> Glycerone-phosphate  (cytosol)
   Genes: SROS_RS29105
   KEGG R01015

13. Arbutin 6-phosphate glucohydrolase, EC 3.2.1.86
   H2O + Arbutin-6P -> Quinol + beta-D-Glucose 6-phosphate  (cytosol)
   Genes: SROS_RS28070
   KEGG R05133

14. Ethanol:NAD+ oxidoreductase, EC 1.1.1.1, 1.1.1.71
   NAD + Ethanol <-> NADH + H+ + Acetaldehyde  (cytosol)
   Genes: SROS_RS39995 and SROS_RS09560 and SROS_RS36215 and SROS_RS19920 and SROS_RS30355 and SROS_RS39835 and SROS_RS21140 and SROS_RS01745
   KEGG R00754

15. Acetaldehyde:NAD+ oxidoreductase, EC 1.2.1.3, 1.2.1.5
   H2O + NAD + Acetaldehyde -> NADH + Acetate + 2 H+  (cytosol)
   Genes: SROS_RS03740 and SROS_RS28945 and SROS_RS25180 and SROS_RS31905 and SROS_RS03735 and SROS_RS31895 and SROS_RS09470 and SROS_RS36290 and SROS_RS35320 and SROS_RS08095 and SROS_RS32415 and SROS_RS05630 and SROS_RS38405
   KEGG R00710

16. Acetate:CoA ligase (AMP-forming), EC 6.2.1.1
   ATP + CoA + Acetate <-> PPi + AMP + Acetyl-CoA + H+  (cytosol)
   Genes: SROS_RS09115 and SROS_RS02245
   KEGG R00235

17. alpha-D-Glucose 1-phosphate 1,6-phosphomutase, EC 5.4.2.2, 5.4.2.5
   Glucose-1-phosphate <-> D-glucose-6-phosphate  (cytosol)
   Genes: SROS_RS27185
   KEGG R08639

18. D-glucose 1-epimerase, EC 5.1.3.3
   D-Glucose <-> beta-D-Glucose  (cytosol)
   Genes: SROS_RS07225
   KEGG R01602

19. 2-(alpha-Hydroxyethyl)thiamine diphosphate:lipoamide, EC 1.2.4.1
   Lipoamide + 2-Hydroxyethyl-ThPP <-> TPP + S-Acetyldihydrolipoamide  (cytosol)
   Genes: SROS_RS33955 or (SROS_RS43350 and SROS_RS43345)
   KEGG R03270

20. pyruvate:thiamin diphosphate acetaldehydetransferase (decarboxylating), EC 1.2.4.1, 2.2.1.6, 4.1.1.1
   Pyruvate + TPP + H+ -> CO2 + 2-Hydroxyethyl-ThPP  (cytosol)
   Genes: (SROS_RS38855 and SROS_RS38860) or SROS_RS33955 or (SROS_RS43350 and SROS_RS43345)
   KEGG R00014

Genes: SROS_RS33955, SROS_RS43350, SROS_RS43345, SROS_RS14310, SROS_RS28070, SROS_RS20945, SROS_RS29115, SROS_RS03740, SROS_RS28945, SROS_RS25180, SROS_RS31905, SROS_RS03735, SROS_RS31895, SROS_RS09470, SROS_RS36290, SROS_RS35320, SROS_RS08095, SROS_RS32415, SROS_RS05630, SROS_RS38405, SROS_RS41210, SROS_RS29005, SROS_RS29105, SROS_RS16360, SROS_RS29110, SROS_RS04570, SROS_RS34985, SROS_RS38525, SROS_RS39995, SROS_RS09560, SROS_RS36215, SROS_RS19920, SROS_RS30355, SROS_RS39835, SROS_RS21140, SROS_RS01745, SROS_RS38855, SROS_RS38860, SROS_RS41465, SROS_RS09115, SROS_RS02245, SROS_RS27185, SROS_RS07225

Subsystem: Glycolysis / Gluconeogenesis